superpathway of seleno-compound metabolism in an organism or community that the file does not name
Subsystem of Generated from BioCyc Pathway/Genome Database (djinnome/ecol316435-wgscyc), a genome-scale metabolic model of an organism or community that the file does not name. It holds 8 reactions.
The model file names no subsystems; reactions are grouped by the subsystem or pathway that their identifiers have in BiGG, VMH, KEGG or MetaCyc, so a group may be only a fragment of its pathway.

1. Painter reaction
   selenite: O3Se + 4 glutathione: C10H16N3O6S + 2 H+: H -> selenodiglutathione: C20H30N6O12S2Se + glutathione disulfide: C20H30N6O12S2 + 3 H2O: H2O  (CCO-CYTOSOL)

2. RXN-12865
   selenodiglutathione: C20H30N6O12S2Se + NADPH: C21H26N7O17P3 -> glutathioselenol: C10H16N3O6SSe + glutathione: C10H16N3O6S + NADP+: C21H25N7O17P3  (CCO-CYTOSOL)

3. RXN-12867
   glutathioselenol: C10H16N3O6SSe + NADPH: C21H26N7O17P3 + 2 H+: H -> hydrogen selenide: H2Se + glutathione: C10H16N3O6S + NADP+: C21H25N7O17P3  (CCO-CYTOSOL)

4. O3-Acetyl-L-serine acetate-lyase (adding hydrogen sulfide)
   O-acetyl-L-serine: C5H9NO4 + hydrogen selenide: H2Se <-> selenocysteine: C3H7NO2Se + acetate: C2H3O2 + 2 H+: H  (CCO-CYTOSOL)

5. Selenocystathionine L-homocysteine-lyase (deaminating)
   L-selenocystathionine: C7H14N2O4Se + H2O: H2O <-> 2 H+: H + ammonia: H3N + pyruvate: C3H3O3 + selenohomocysteine: C4H9NO2Se  (CCO-CYTOSOL)

6. RXN-12730
   5 H+: H + selenohomocysteine: C4H9NO2Se + 5-methyltetrahydropteroyltri-L-glutamate: C30H35N9O12 <-> selenomethionine: C5H11NO2Se + tetrahydropteroyl tri-L-glutamate: C29H37N9O12  (CCO-CYTOSOL)

7. ATP:sulfate adenylyltransferase
   selenate: O4Se + ATP: C10H12N5O13P3 + 2 H+: H -> adenosine 5'-phosphoselenate: C10H13N5O10PSe + diphosphate: HO7P2  (CCO-CYTOSOL)

8. RXN-12721
   adenosine 5'-phosphoselenate: C10H13N5O10PSe + 2 glutathione: C10H16N3O6S -> selenite: O3Se + AMP: C10H12N5O7P + glutathione disulfide: C20H30N6O12S2 + 3 H+: H  (CCO-CYTOSOL)